4-hydroxy-2-nonenal detoxification in Enterobacter hormaechei
Subsystem of Enterobacter-Hormaechei (paromita98/RECONSTRUCTION-OF-GENOME-SCALE-METABOLIC-MODEL), a genome-scale metabolic model of Enterobacter hormaechei. It holds 24 reactions and 2 genes.

1. S-(2,2-dichloro-1-hydroxy)ethyl-glutathione 2,2-dichloroacetaldehyde-lyase (glutathione-forming), EC 2.5.1.18
   S-(2,2-Dichloro-1-hydroxy)ethyl glutathione => GSH + 2,2-Dichloroacetaldehyde  (cytosol)
   Genes: NZ_CP035385_1_1455360_1454737

2. glutathione gamma-glutamylaminopeptidase, EC 3.4.19.13
   H2O + GSH => L-Glutamate + Cys-Gly  (cytosol)
   Genes: NZ_CP035385_1_4470616_4468919

3. (1R)-hydroxy-(2R)-glutathionyl-1,2-dihydronaphthalene glutathione-lyase (epoxide-forming), EC 2.5.1.18
   GSH + (1R,2S)-Naphthalene epoxide <=> (1R)-Hydroxy-(2R)-glutathionyl-1,2-dihydronaphthalene  (cytosol)
   Genes: NZ_CP035385_1_1455360_1454737

4. (1R)-glutathionyl-(2R)-hydroxy-1,2-dihydronaphthalene glutathione-lyase (epoxide-forming), EC 2.5.1.18
   GSH + (1S,2R)-Naphthalene epoxide <=> (1R)-Glutathionyl-(2R)-hydroxy-1,2-dihydronaphthalene  (cytosol)
   Genes: NZ_CP035385_1_1455360_1454737

5. (1S)-hydroxy-(2S)-glutathionyl-1,2-dihydronaphthalene glutathione-lyase (epoxide-forming), EC 2.5.1.18
   GSH + (1S,2R)-Naphthalene epoxide <=> (1S)-Hydroxy-(2S)-glutathionyl-1,2-dihydronaphthalene  (cytosol)
   Genes: NZ_CP035385_1_1455360_1454737

6. 1-nitro-7-hydroxy-8-glutathionyl-7,8-dihydronaphthalene glutathione-lyase (epoxide-forming), EC 2.5.1.18
   GSH + 1-Nitronaphthalene-7,8-oxide <=> 1-Nitro-7-hydroxy-8-glutathionyl-7,8-dihydronaphthalene  (cytosol)
   Genes: NZ_CP035385_1_1455360_1454737

7. 1-nitro-7-glutathionyl-8-hydroxy-7,8-dihydronaphthalene glutathione-lyase (epoxide-forming), EC 2.5.1.18
   GSH + 1-Nitronaphthalene-7,8-oxide <=> 1-Nitro-7-glutathionyl-8-hydroxy-7,8-dihydronaphthalene  (cytosol)
   Genes: NZ_CP035385_1_1455360_1454737

8. 1-nitro-5-hydroxy-6-glutathionyl-5,6-dihydronaphthalene glutathione-lyase (epoxide-forming), EC 2.5.1.18
   GSH + 1-Nitronaphthalene-5,6-oxide <=> 1-Nitro-5-hydroxy-6-glutathionyl-5,6-dihydronaphthalene  (cytosol)
   Genes: NZ_CP035385_1_1455360_1454737

9. 1-nitro-5-glutathionyl-6-hydroxy-5,6-dihydronaphthalene glutathione-lyase (epoxide-forming), EC 2.5.1.18
   GSH + 1-Nitronaphthalene-5,6-oxide <=> 1-Nitro-5-glutathionyl-6-hydroxy-5,6-dihydronaphthalene  (cytosol)
   Genes: NZ_CP035385_1_1455360_1454737

10. 3,4-dihydro-3-hydroxy-4-S-glutathionyl bromobenzene glutathione-lyase (epoxide-forming), EC 2.5.1.18
   GSH + Bromobenzene-3,4-oxide <=> 3,4-Dihydro-3-hydroxy-4-S-glutathionyl bromobenzene  (cytosol)
   Genes: NZ_CP035385_1_1455360_1454737

11. 2,3-dihydro-2-S-glutathionyl-3-hydroxy bromobenzene glutathione-lyase (epoxide-forming), EC 2.5.1.18
   GSH + Bromobenzene-2,3-oxide <=> 2,3-Dihydro-2-S-glutathionyl-3-hydroxy bromobenzene  (cytosol)
   Genes: NZ_CP035385_1_1455360_1454737

12. 4,5-dihydro-4-hydroxy-5-S-glutathionyl-benzo[a]pyrene glutathione-lyase (epoxide-forming), EC 2.5.1.18
   GSH + Benzo[a]pyrene-4,5-oxide <=> 4,5-Dihydro-4-hydroxy-5-S-glutathionyl-benzo[a]pyrene  (cytosol)
   Genes: NZ_CP035385_1_1455360_1454737

13. 7,8-dihydro-7-hydroxy-8-S-glutathionyl-benzo[a]pyrene hydrolase, EC 2.5.1.18
   GSH + Benzo[a]pyrene-7,8-diol <=> H2O + 7,8-Dihydro-7-hydroxy-8-S-glutathionyl-benzo[a]pyrene  (cytosol)
   Genes: NZ_CP035385_1_1455360_1454737

14. 7,8-dihydro-7-hydroxy-8-S-glutathionyl-benzo[a]pyrene hydrolase, EC 2.5.1.18
   GSH + Benzo[a]pyrene-cis-7,8-dihydrodiol <=> H2O + 7,8-Dihydro-7-hydroxy-8-S-glutathionyl-benzo[a]pyrene  (cytosol)
   Genes: NZ_CP035385_1_1455360_1454737

15. 1,1-dichloroethylene-epoxide:glutathione S-(chloroepoxyethyl)transferase [2-(S-glutathionyl)acetyl-chloride-forming], EC 2.5.1.18
   GSH + 2,2-Dichlorooxirane <=> H+ + Cl- + 2-(S-Glutathionyl)acetyl chloride  (cytosol)
   Genes: NZ_CP035385_1_1455360_1454737

16. chloroacetyl-chloride:glutathione S-chloroacetyltransferase, EC 2.5.1.18
   GSH + Chloroacetyl chloride <=> H+ + Cl- + S-(2-Chloroacetyl)glutathione  (cytosol)
   Genes: NZ_CP035385_1_1455360_1454737

17. trichloroethene:glutathione S-(1,2-dichlorovinyl)transferase, EC 2.5.1.18
   GSH + TCE <=> H+ + Cl- + DCVG  (cytosol)
   Genes: NZ_CP035385_1_1455360_1454737

18. 2-(S-glutathionyl)acetyl-chloride:glutathione 2-(S-glutathionyl)acetyltransferase, EC 2.5.1.18
   GSH + 2-(S-Glutathionyl)acetyl chloride <=> H+ + Cl- + 2-(S-Glutathionyl)acetyl glutathione  (cytosol)
   Genes: NZ_CP035385_1_1455360_1454737

19. 1,2-dibromoethane:glutathione ethylenetransferase (episulfonium-forming), EC 2.5.1.18
   GSH + 1,2-Dibromoethane <=> H+ + 2 HBr + Glutathione episulfonium ion  (cytosol)
   Genes: NZ_CP035385_1_1455360_1454737

20. 2-bromoacetaldehyde:glutathione S-(formylmethyl)transferase, EC 2.5.1.18
   GSH + 2-Bromoacetaldehyde <=> H+ + HBr + S-(Formylmethyl)glutathione  (cytosol)
   Genes: NZ_CP035385_1_1455360_1454737

21. RX:glutathione R-transferase, EC 2.5.1.18
   GSH + RX <=> H+ + HX + R-S-Glutathione  (cytosol)
   Genes: NZ_CP035385_1_1455360_1454737

22. R-nitrile:glutathione R-transferase, EC 2.5.1.18
   GSH + R-CN <=> H+ + HCN + R-S-Glutathione  (cytosol)
   Genes: NZ_CP035385_1_1455360_1454737

23. 4-glutathionyl cyclophosphamide hydrolase, EC 2.5.1.18
   GSH + Aldophosphamide => H2O + 4-Glutathionyl cyclophosphamide  (cytosol)
   Genes: NZ_CP035385_1_1455360_1454737

24. glutathione-S-transferase, EC 2.5.1.18
   GSH + 2,3-Epoxyaflatoxin B1 <=> Aflatoxin B1exo-8,9-epoxide-GSH  (cytosol)
   Genes: NZ_CP035385_1_1455360_1454737